Cardiolipin Biosynthesis CL(15:0/i-15:0/i-17:0/24:0) (SMP0663554)

Organism: Rattus norvegicus
Category: Metabolite Pathway / Metabolic
Propagated by homology from SMP0223041

Description:
Cardiolipin (CL) is an important component of the inner mitochondrial membrane where it constitutes about 20% of the total lipid composition. It is essential for the optimal function of numerous enzymes that are involved in mitochondrial energy metabolism (Wikipedia). Cardiolipin biosynthesis occurs mainly in the mitochondria, but there also exists an alternative synthesis route for CDP-diacylglycerol that takes place in the endoplasmic reticulum. This second route may supplement this pathway. All membrane-localized enzymes are coloured dark green in the image. First, dihydroxyacetone phosphate (or glycerone phosphate) from glycolysis is used by the cytosolic enzyme glycerol-3-phosphate dehydrogenase [NAD(+)] to synthesize sn-glycerol 3-phosphate. Second, the mitochondrial outer membrane enzyme glycerol-3-phosphate acyltransferase esterifies an acyl-group to the sn-1 position of sn-glycerol 3-phosphate to form 1-acyl-sn-glycerol 3-phosphate (lysophosphatidic acid or LPA). Third, the enzyme 1-acyl-sn-glycerol-3-phosphate acyltransferase converts LPA into phosphatidic acid (PA or 1,2-diacyl-sn-glycerol 3-phosphate) by esterifying an acyl-group to the sn-2 position of the glycerol backbone. PA is then transferred to the inner mitochondrial membrane to continue cardiolipin synthesis. Fourth, magnesium-dependent phosphatidate cytidylyltransferase catalyzes the conversion of PA into CDP-diacylglycerol. Fifth, CDP-diacylglycerol--glycerol-3-phosphate 3-phosphatidyltransferase synthesizes phosphatidylglycerophosphate (PGP). Sixth, phosphatidylglycerophosphatase and protein-tyrosine phosphatase dephosphorylates PGP to form phosphatidylglycerol (PG). Last, cardiolipin synthase catalyzes the synthesis of cardiolipin by transferring a phosphatidyl group from a second CDP-diacylglycerol to PG. It requires a divalent metal cation cofactor.

References:
PMID 15057822, PMID 22673903, PMID 15489334, PMID 15632090